A KEGG organism pathway
Organism: Candidate division SR1 bacterium Aalborg_AAW-1 (Prokaryotes > Bacteria > Bacteria incertae sedis > unclassified Absconditabacteria)
Projected from a reference pathway through KEGG orthologs, so not all of it need apply to this organism.
Only part of this genome's gene assignments is listed here.

Reactions
D-Glucose 1-phosphate <=> UDP-glucose. UTP + D-Glucose 1-phosphate <=> Diphosphate + UDP-glucose (R00289, EC 2.7.7.9). Catalysed by UTP--glucose-1-phosphate uridylyltransferase: gtaB_1 (XF24_00314), gtaB_2 (XF24_00686).

Name of this pathway: O-Antigen nucleotide sugar biosynthesis - Candidate division SR1 bacterium Aalborg_AAW-1
KEGG pathway srg00541
Class: Metabolism > Glycan biosynthesis and metabolism
